De Novo Triacylglycerol Biosynthesis TG(21:0/a-25:0/a-25:0) (SMP0035650, PW036552)

Organism: Homo sapiens
Category: Metabolite Pathway / Metabolic

Steps
1. NADH + Dihydroxyacetone phosphate + Hydrogen Ion => NAD + Glycerol 3-phosphate; enzyme: Glycerol-3-phosphate dehydrogenase [NAD(+)], cytoplasmic (GPD1)
2. Heneicosanoyl-CoA + Glycerol 3-phosphate => Coenzyme A + LPA(21:0/0:0); enzyme: Glycerol-3-phosphate acyltransferase 1, mitochondrial (GPAM)
3. LPA(21:0/0:0) + Anteisopentacosanoyl-CoA => Coenzyme A + PA(21:0/a-25:0); enzyme: 1-acyl-sn-glycerol-3-phosphate acyltransferase alpha (AGPAT1)
4. Water + PA(21:0/a-25:0) => DG(21:0/a-25:0/0:0) + Phosphate; enzyme: Phosphatidate phosphatase LPIN1 (LPIN1)
5. Anteisopentacosanoyl-CoA + DG(21:0/a-25:0/0:0) => Coenzyme A + TG(21:0/a-25:0/a-25:0); enzyme: Diacylglycerol O-acyltransferase 1 (DGAT1)

Linked pathways
Glycolysis via Dihydroxyacetone phosphate

Proteins
Glycerol-3-phosphate acyltransferase 1, mitochondrial (GPAM, Q9HCL2); Glycerol-3-phosphate dehydrogenase [NAD(+)], cytoplasmic (GPD1, P21695); 1-acyl-sn-glycerol-3-phosphate acyltransferase alpha (AGPAT1, Q99943); Diacylglycerol O-acyltransferase 1 (DGAT1, O75907); Phosphatidate phosphatase LPIN1 (LPIN1, Q14693)

Metabolites
Anteisopentacosanoyl-CoA; Coenzyme A; DG(21:0/a-25:0/0:0); Dihydroxyacetone phosphate; Glycerol 3-phosphate; Heneicosanoyl-CoA; Hydrogen Ion; LPA(21:0/0:0); NAD; NADH; PA(21:0/a-25:0); Phosphate; TG(21:0/a-25:0/a-25:0); Water

Description
A triglyceride (TG, triacylglycerol, TAG, or triacylglyceride) is an ester derived from glycerol and three fatty acids. Triglycerides are the main constituents of body fat in humans and other animals, as well as vegetable fat. They are also present in the blood to enable the bidirectional transference of adipose fat and blood glucose from the liver, and are a major component of human skin oils. (Wikipedia) De novo biosynthesis of triglycerides is also known as the phosphatidic acid pathway, and it is mainly associated with the liver and adipose tissue. All membrane-localized enzymes are coloured dark green in the image. First, dihydroxyacetone phosphate (or glycerone phosphate) from glycolysis is used by the cytosolic enzyme glycerol-3-phosphate dehydrogenase [NAD(+)] to synthesize sn-glycerol 3-phosphate. Second, the mitochondrial outer membrane enzyme glycerol-3-phosphate acyltransferase esterifies an acyl-group to the sn-1 position of sn-glycerol 3-phosphate to form 1-acyl-sn-glycerol 3-phosphate (lysophosphatidic acid or LPA). The next three steps are localized to the endoplasmic reticulum membrane. The enzyme 1-acyl-sn-glycerol-3-phosphate acyltransferase converts LPA into phosphatidic acid (1,2-diacyl-sn-glycerol 3-phosphate) by esterifying an acyl-group to the sn-2 position of the glycerol backbone. Next, magnesium-dependent phosphatidate phosphatase catalyzes the conversion of phosphatidic acid into diacylglycerol. Last, the enzyme diacylglycerol O-acyltransferase synthesizes triacylglycerol from diacylglycerol and a fatty acyl-CoA.

References
PMID 18238778, PMID 21873652, PMID 16214399, PMID 8944226, PMID 24549054, PMID 7772607, PMID 14702039, PMID 17974005